Folate biosynthesis in Leptospira alexanderi
Subsystem of 100053.8 (emmamglass/ProbioticsAndWomensHealth), a genome-scale metabolic model of Leptospira alexanderi. It holds 16 reactions and 12 genes.
The model file names no subsystems; reactions are grouped by the subsystem or pathway that their identifiers have in BiGG, VMH, KEGG or MetaCyc, so a group may be only a fragment of its pathway.
Identifiers like lmay:DPV73_07125 are KEGG genes, often of other species, which seem to stand in for this genome's matching genes.

1. 7-carboxy-7-carbaguanine:ammonia ligase (ADP-forming), EC 6.3.4.20
   2-amino-4-oxo-4,7-dihydro-3H-pyrrolo[2,3-d]pyrimidine-5-carboxylate + ATP + NH3 -> 7-Cyano-7-deazaguanine + H2O + ADP + Phosphate + H+  (cytosol)
   Genes: lmay:DPV73_07125

2. Aminodeoxychorismate Synthase, EC 2.6.1.85
   L-Glutamine + Chorismate <-> ADC + L-Glutamate  (cytosol)
   Genes: lwl:FHG68_00470

3. 7,8-dihydrofolate synthetase, EC 6.3.2.12, 6.3.2.17
   ATP + L-Glutamate + Dihydropteroate -> Dihydrofolate + ADP + Phosphate + H+  (cytosol)
   Genes: lwl:FHG68_14815

4. Aminodeoxychorismate Lyase, EC 4.1.3.38
   ADC -> Pyruvate + H+ + ABEE  (cytosol)
   Genes: lwl:FHG68_00470

5. (2-amino-4-hydroxy-7,8-dihydropteridin-6-yl)methyl-diphosphate:4-aminobenzoate 2-amino-4-hydroxydihydropteridine-6-methenyltransferase, EC 2.5.1.15
   ABEE + 2-Amino-4-hydroxy-6-hydroxymethyl-7-8-dihydropteridinediphosphate -> Dihydropteroate + PPi  (cytosol)
   Genes: lmay:DPV73_05230

6. 2-Amino-4-hydroxy-6-hydroxymethyl-7,8-dihydropteridine:4-, EC 2.5.1.15
   6-hydroxymethyl dihydropterin + ABEE <-> H2O + Dihydropteroate  (cytosol)
   Genes: lmay:DPV73_05230

7. Molybdenum Cofactor Biosynthesis Protein 1, EC 4.1.99.18
   H2O + GTP -> 8-amino-2,12,12-trihydroxy-4,4a,5a,6,9,10,11,11a,12,12a-decahydro-[1,3,2]dioxaphosphinino[4',5':5,6]pyrano[3,2-g]pteridine 2-oxide + PPi + H+  (cytosol)
   Genes: hcv:FTV88_2809

8. 2-amino-4-hydroxy-6-hydroxymethyldihydropteridine diphosphokinase, EC 2.7.6.3
   ATP + 6-hydroxymethyl dihydropterin <-> AMP + 2 H+ + 2-Amino-4-hydroxy-6-hydroxymethyl-7-8-dihydropteridinediphosphate  (cytosol)
   Genes: lbj:LBJ_0346

9. Gtp 8,9-Hydrolase, EC 3.5.4.16
   H2O + GTP -> Formamidopyrimidine nucleoside triphosphate + H+  (cytosol)
   Genes: lmay:DPV73_05855

10. Formamidopyrimidine Nucleoside Triphosphate Amidohydrolase, EC 3.5.4.16
   H2O + Formamidopyrimidine nucleoside triphosphate <-> 2,5-Diaminopyrimidine nucleoside triphosphate + Formate + H+  (cytosol)
   Genes: lmay:DPV73_05855

11. 2,5-Diaminopyrimidine Nucleoside Triphosphate Mutase, EC 3.5.4.16
   2,5-Diaminopyrimidine nucleoside triphosphate <-> 2,5-Diamino-6-(5'-triphosphoryl-3',4'-trihydroxy-2'-oxopentyl)- amino-4-oxopyrimidine  (cytosol)
   Genes: lmay:DPV73_05855

12. 2-Amino-4-Hydroxy-6-(Erythro-1,2,3-Trihydroxypropyl) Dihydropteridine Triphosphate Hydrolase, EC 3.5.4.16
   2,5-Diamino-6-(5'-triphosphoryl-3',4'-trihydroxy-2'-oxopentyl)- amino-4-oxopyrimidine -> H2O + 7,8-Dihydroneopterin 3'-triphosphate  (cytosol)
   Genes: lmay:DPV73_05855

13. 2-Amino-4-Hydroxy-6-(Erythro-1,2,3-Trihydroxypropyl) Dihydropteridine Triphosphate Phosphohydrolase (Alkaline Optimum), EC 3.1.3.1
   7,8-Dihydroneopterin 3'-triphosphate + 3 H2O -> Dihydroneopterin + 3 Phosphate + 2 H+  (cytosol)
   Genes: llm:llmg_1854 or lwl:FHG68_18940

14. 2-Amino-4-Hydroxy-6-(Erythro-1,2,3-Trihydroxypropyl) Dihydropteridine Triphosphate Lyase, EC 4.2.3.12
   7,8-Dihydroneopterin 3'-triphosphate <-> 6-Pyruvoyltetrahydropterin + Triphosphate  (cytosol)
   Genes: lmay:DPV73_07130 or lwl:FHG68_07875

15. 7,8-Dihydroneopterin 3'-Triphosphate Acetaldehyde-Lyase (6-Carboxy-5,6,7,8-Tetrahydropterin And Triphosphate-Forming), EC 4.1.2.50
   H2O + 7,8-Dihydroneopterin 3'-triphosphate <-> 2-amino-4-oxo-3,4,5,6,7,8-hexahydropteridine-6-carboxylate + H+ + Acetaldehyde + Triphosphate  (cytosol)
   Genes: lmay:DPV73_07130 or lwl:FHG68_07875

16. Dihydroneopterin triphosphate pyrophosphatase, EC 3.6.1.-, 3.6.1.67
   H2O + 7,8-Dihydroneopterin 3'-triphosphate -> Dihydroneopterin phosphate + PPi + H+  (cytosol)
   Genes: beb:AEM42_03085

Genes: lmay:DPV73_05230, llm:llmg_1854, lwl:FHG68_18940, lwl:FHG68_14815, lmay:DPV73_07125, lwl:FHG68_00470, hcv:FTV88_2809, lmay:DPV73_07130, lwl:FHG68_07875, lbj:LBJ_0346, beb:AEM42_03085, lmay:DPV73_05855